One subsystem of model_modified (SysBioChalmers/EnzymeConstrained_humanModels), a genome-scale metabolic model of Homo sapiens: 6 reactions and 4 genes.

reaction | equation | compartment | EC | gene rule | PMID
Retinol Dehydrogenase (9-Cis, NADPH) | 9-cis-retinol + NADP+ => 9-cis-retinal + H+ + NADPH | cytosol | 1.1.1.105 | RDH11 or RDH13 or RDH14 | 12226107, 12372410, 12435598, 1503811, 15258582, 15322982
RE1906 | 9-cis-retinal + H+ + NADPH + O2 => 4-OH-retinal + H2O + NADP+ | cytosol | 2.5.1.18 | - | 9647871
Retinyl Ester Hydrolase (11-Cis) | fatty acid-retinol pool + H2O => 11-cis-retinol + H+ + R Total 2 Position | cytosol | - | - | 1503811
RE1905 | 11-cis-retinal + H+ + NADPH + O2 => 4-OH-9-cis-retinal + H2O + NADP+ | cytosol | 2.5.1.18 | - | 9647871
Retinol Acyltransferase | retinol + R Total 2 Coenzyme A => CoA + Fatty Acid Retinol | cytosol | 2.3.1.76 | - | 1503811
Retinyl Ester Hydrolase | H2O + Fatty Acid Retinol => H+ + retinol + R Total 2 Position | cytosol | - | PNPLA4 | 1503811, 15955102

Subsystem: Vitamin A metabolism